One subsystem of AGORA2 Escherichia coli E22, a genome-scale metabolic model of Escherichia coli E22, version 2.01: 5 reactions and 3 genes.

1. GD1b synthase
   CMP-N-acetyl-beta-neuraminate(2-) + ganglioside GM1 <-> CMP + GD1b + H+  (cytosol)
   Genes: WP_000347235.1 or ECE22_RS18880

2. GD2 synthase
   N-Acetyl-D-galactosaminyl-1,4-beta-N-acetylneuraminyl-2,3-alpha-D- galactosyl-1,4-beta-D-glucosylceramide + CMP-N-acetyl-beta-neuraminate(2-) <-> CMP + GD2 + H+  (cytosol)
   Genes: WP_000347235.1 or ECE22_RS18880

3. GQ1 synthase
   CMP-N-acetyl-beta-neuraminate(2-) + GT1a <-> CMP + GQ1 + H+  (cytosol)
   Genes: WP_000347235.1 or ECE22_RS18880

4. GT1b synthase
   CMP-N-acetyl-beta-neuraminate(2-) + N-acetylneuraminosyl-D-galactosyl-N-acetyl-D-galactosaminyl-(N-acetylneuraminosyl)-D-galactosyl-D-glucosylceramide dianion <-> CMP + GT1b + H+  (cytosol)
   Genes: ECE22_RS18880 or WP_000347235.1

5. Sialidase, Cytosol (Neu2)
   GT1b + H2O -> N-acetylneuraminate + GD1b  (cytosol)
   Genes: WP_000871517.1

Subsystem: O-glycan degradation